One subsystem of AGORA2 Escherichia coli O26 H11 str 11368, a genome-scale metabolic model of Escherichia coli O26 H11 str 11368, version 2.01: 13 reactions and 16 genes.

- 3-Hydroxyphenylacetate + H+ + NADH + O2 → (3,4-dihydroxyphenyl)acetate + H2O + NAD+ in the cytosol. 3-Hydroxyphenylacetate,NADH:oxygen oxidoreductase (3-hydroxylating) (EC 1.14.13.3), encoded by ECO26_RS29280.
- (3,4-dihydroxyphenyl)acetate + O2 → 5-Carboxymethyl-2-hydroxymuconate semialdehyde + H+ in the cytosol. 3,4-dihydroxyphenylacetate 2,3-dioxygenase (EC 1.13.11.15), encoded by ECO26_RS29310.
- 5-Carboxymethyl-2-hydroxymuconate semialdehyde + H2O + NAD+ → 5-Carboxymethyl-2-hydroxymuconate + 2 H+ + NADH in the cytosol. 4 carboxy 2 hydroxymuconate 6 semialdehyde dehydrogenase (EC 1.1.1.312), encoded by ECO26_RS29315.
- 5-Carboxymethyl-2-hydroxymuconate ⇌ 5-Carboxy-2-oxohept-3-enedioate in the cytosol. 5 carboxymethyl 2 hydroxymuconate delta isomerase (EC 5.3.3.10), encoded by ECO26_RS29305.
- 4-hydroxyphenylacetate + H+ + NADH + O2 → (3,4-dihydroxyphenyl)acetate + H2O + NAD+ in the cytosol. 4-hydroxyphenylacetate,nadh[c]:oxygen oxidoreductase (3-hydroxylating) (EC 1.14.13.3), encoded by ECO26_RS29280.
- L-Arogenate + NAD+ ⇌ CO2 + NADH + L-tyrosine in the cytosol. Arogenate dehydrogenase (NAD+) (EC 1.3.1.43), encoded by 573235.3.3713_10_23.peg.
- S-Adenosyl-L-methionine + NADPH + L-tyrosine ⇌ 5-Deoxyadenosine + H+ + Iminoglycine + L-methionine + NADP+ + p-Cresol in the cytosol. 2-iminoacetate synthase, encoded by 573235.3.5253.peg.
- 2-Oxoglutarate + L-tyrosine ⇌ 3-(4-hydroxyphenyl)pyruvate + L-glutamate in the cytosol. Tyrosine Transaminase (EC 2.6.1.1, 2.6.1.5, 2.6.1.57, 2.6.1.9), encoded by 573235.3.1080_16_21.peg or 573235.3.1080_16_21.peg or 573235.3.2071_21.peg or 573235.3.2072_21.peg or 573235.3.2995_20.peg or 573235.3.5334_16.peg or 573235.3.5730_21.peg.
- 2-Oxohept-3-ene-1,7-dioate + H2O → 2,4-Dihydroxyhept-2-enedioate in the cytosol. 2-oxo-hept-3-ene-1,7-dioate hydratase (EC 4.2.1.-), encoded by ECO26_RS29300.
- 2,4-Dihydroxyhept-2-enedioate → Pyruvate + Succinic semialdehyde in the cytosol. 2,4-dihydroxyhept-2-ene-1,7-dioic acid aldolase (EC 4.1.2.52), encoded by ECO26_RS29295.
- NAD+ + Prephenate → 3-(4-hydroxyphenyl)pyruvate + CO2 + NADH in the cytosol. prephenate dehydrogenase (EC 1.3.1.12), encoded by 573235.3.3713_10_23.peg.
- NADP+ + Prephenate → 3-(4-hydroxyphenyl)pyruvate + CO2 + NADPH in the cytosol. PrephenateNADP+ oxidoreductase(decarboxylating) (EC 1.3.1.13), encoded by ECO26_RS19025.
- H2O + O2 + Tyramine → (4-hydroxyphenyl)acetaldehyde + Hydrogen peroxide + Ammonium in the cytosol. Tyramine:Oxygen Oxidoreductase (Deaminating) (Flavin-Containing) (Cytosol) (EC 1.4.3.21, 1.4.3.4, 1.4.9.2, 1.4.99.4), encoded by ECO26_RS10425.

Genes: 573235.3.5253.peg, ECO26_RS29280, ECO26_RS29315, ECO26_RS29305, ECO26_RS29295, ECO26_RS29310, 573235.3.3713_10_23.peg, ECO26_RS29300, ECO26_RS19025, ECO26_RS10425, 573235.3.1080_16_21.peg, 573235.3.2071_21.peg, 573235.3.2072_21.peg, 573235.3.2995_20.peg, 573235.3.5334_16.peg, 573235.3.5730_21.peg

Subsystem: Tyrosine metabolism